Organism: Dysgonomonas gadei ATCC BAA-286
Category: Metabolite Pathway / Metabolic
Propagated by homology from SMP0653532

Description
The metabolism of 1-Acyl-sn-glycero-3-phosphoethanolamine compounds represents a tightly coordinated sequence of biosynthetic and degradative processes that connect lipid metabolism with central carbon pathways such as glycolysis. The pathway typically begins with the formation of glycerol 3-phosphate, generated through the NADPH-dependent reduction of dihydroxyacetone phosphate (DHAP) by glycerol-3-phosphate dehydrogenase, linking the lipid pathway to glycolytic intermediates. This glycerol 3-phosphate then serves as a foundational scaffold for phospholipid biosynthesis. In the first acylation step, glycerol-3-phosphate acyltransferase transfers an acyl group from a corresponding acyl-CoA (such as lauroyl-, myristoyl-, or palmitoyl-CoA) to the sn-1 position, producing a lysophosphatidic acid (LysoPA) species. A second acyl chain, typically unsaturated, is added at the sn-2 position by 1-acylglycerol-3-phosphate O-acyltransferase, forming a fully acylated phosphatidic acid (PA). This PA is then activated by CDP-diglyceride synthetase using cytidine triphosphate (CTP) to yield CDP-diacylglycerol (CDP-DG), a key intermediate in the biosynthesis of phospholipids. Through the action of phosphatidylserine synthase, L-serine is incorporated to form phosphatidylserine (PS), which is subsequently decarboxylated by phosphatidylserine decarboxylase to produce phosphatidylethanolamine (PE). This PE can then undergo N-acylation of its ethanolamine headgroup, catalyzed by phospholipase A1, which transfers an additional acyl group (often saturated) from an acyl-CoA to form 1-Acyl-sn-glycero-3-phosphoethanolamine (N-acyl-PE). At this point, the N-acyl-PE molecule may function as a membrane-associated signaling or structural lipid. However, it can also be routed back into central metabolism. Glycerophosphoryl diester phosphodiesterase hydrolyzes the compound to yield 1-acyl-sn-glycerol 3-phosphate, ethanolamine, and a proton. The liberated ethanolamine is further catabolized by ethanolamine ammonia-lyase, which converts it into acetaldehyde and ammonia. Acetaldehyde is then oxidized by acetaldehyde dehydrogenase in the presence of NAD⁺ and Coenzyme A to form acetyl-CoA, a core metabolic intermediate that feeds directly into the TCA cycle or glycolysis via the acetyl-CoA.

Pathway: 2-Acyl-sn-glycero-3-phosphoglycerol (N-C14:0) metabolism (SMP0679566)